# Integrated stress response (ISR) signaling pathway - Microbulbifer sp. YPW1
KEGG pathway micy04156
Organism: Microbulbifer sp. YPW1 (Prokaryotes > Bacteria > other Gammaproteobacteria > Microbulbifer)
Projected from a reference pathway through KEGG orthologs, so not all of it need apply to this organism.
Only part of this genome's gene assignments is listed here.
Class: Cellular Processes > Cell growth and death

Genes
  dnaK (HUW35_10150): molecular chaperone DnaK [K04043]
  groL (HUW35_06795): chaperonin GroEL [K04077; EC 5.6.1.7]
  groL (HUW35_12585): chaperonin GroEL [K04077; EC 5.6.1.7]
  htpG (HUW35_00040): molecular chaperone HtpG [K04079]
